EMBL GEMs Acinetobacter pittii PHEA 2: Aromatic Compounds Degradation, Toluene Pathway
Organism: Acinetobacter pittii PHEA 2
12 reactions and 7 genes.
The model file names no subsystems; reactions are grouped by the subsystem or pathway that their identifiers have in BiGG, VMH, KEGG or MetaCyc, so a group may be only a fragment of its pathway.

- O2 + Catechol => 2-Hydroxymuconate semialdehyde in the cytosol. Catechol 2 3 dioxygenase (EC 1.13.11.2), encoded by YP_004997152.1.
- H2O + 2-Hydroxymuconate semialdehyde => Formate + 2 H+ + 2-Oxopent-4-enoate in the cytosol. 2 hydroxymuconic semi aldehyde (EC 3.7.1.9), no gene assigned.
- H+ + NADH + O2 + P-methyltoluene => H2O + NAD+ + 4-methylbenzyl alcohol in the cytosol. Toluene monooxygenase  pWW0 (EC 1.14.13.-), encoded by YP_004994738.1 and YP_004995277.1.
- NAD+ + 4-methylbenzyl alcohol => H+ + NADH + P-methylbenzaldehyde in the cytosol. Benzyl alcohol dehydrogenase (EC 1.1.1.90), encoded by YP_004995581.1.
- H2O + NAD+ + P-methylbenzaldehyde => 2 H+ + NADH + P-toluate in the cytosol. Benzaldehyde dehydrogenase (EC 1.2.1.28, 1.2.1.3, 1.2.1.7), no gene assigned.
- H+ + NADH + O2 + P-toluate => NAD+ + Cis-1,2-Dihydroxy-4-methylcyclohexa-3,5-diene-1-carboxylate in the cytosol. Benzoate 1 2 dioxygenase (EC 1.14.12.-), encoded by YP_004994732.1 and YP_004994733.1.
- NAD+ + Cis-1,2-Dihydroxy-4-methylcyclohexa-3,5-diene-1-carboxylate => CO2 + NADH + 4-Methylcatechol in the cytosol. 1 2 dihydrodihydroxybenzoate dehydrogenase (EC 1.3.1.67), encoded by YP_004994731.1.
- O2 + 4-Methylcatechol => H+ + 2-Hydroxy-5-methyl-cis,cis-muconic semialdehyde in the cytosol. Catechol 2 3 dioxygenase (EC 1.13.11.2), encoded by YP_004997152.1.
- H2O + 2-Hydroxy-5-methyl-cis,cis-muconic semialdehyde => Formate + H+ + 2-Hydroxy-cis-hex-2,4-dienoate in the cytosol. 2 hydroxymuconic semi aldehyde  p xylene (EC 3.7.1.9), no gene assigned.
- H2O + 2-Hydroxy-cis-hex-2,4-dienoate => 4-Hydroxy-2-oxohexanoic acid in the cytosol. 2 oxopent 4 enoate hydratase p xylene (EC 4.2.1.132), no gene assigned.
- 4-Hydroxy-2-oxohexanoic acid => Propanal + Pyruvate in the cytosol. 4-hydroxy-2-oxopentanoate aldolase(p-xylene) (EC 4.1.3.43), no gene assigned.
- H+ + NADH + O2 + Toluene => H2O + NAD+ + Benzyl alcohol in the cytosol. Toluene monooxygenase  pWW0 (EC 1.14.13, 1.14.13.), encoded by YP_004994738.1 and YP_004995277.1.

Genes: YP_004995581.1, YP_004997152.1, YP_004994731.1, YP_004994732.1, YP_004994733.1, YP_004994738.1, YP_004995277.1